Latilactobacillus_sakei_ELA214064_testmultiplegenomes (TheMEMOLab/SalmonMicrobialGenomeAtlas_SMGA): Alanine, aspartate and glutamate metabolism
Organism: Latilactobacillus sakei
9 reactions and 11 genes.
The model file names no subsystems; reactions are grouped by the subsystem or pathway that their identifiers have in BiGG, VMH, KEGG or MetaCyc, so a group may be only a fragment of its pathway.

1. Carbon dioxide ammonia ligase ADP forming carbamate phosphorylating, EC 6.3.4.16, 6.3.4.16-
   2 ATP + H2O + CO2 + Ammonium → 3 H+ + 2 ADP + Phosphate + Carbamoyl phosphate  (cytosol)
   Genes: Latilactobacillus_sakei_ELA214064__testmultiplegenomes.RAST.CDS.1220

2. L Glutamate ammonia ligase ADP forming, EC 6.3.1.2
   ATP + Ammonium + L-Glutamate → H+ + ADP + Phosphate + L-Glutamine  (cytosol)
   Genes: Latilactobacillus_sakei_ELA214064__testmultiplegenomes.RAST.CDS.298

3. L Glutamine amidohydrolase, EC 3.5.1.2, 3.5.1.38, 6.3.5.4
   H2O + L-Glutamine → Ammonium + L-Glutamate  (cytosol)
   Genes: Latilactobacillus_sakei_ELA214064__testmultiplegenomes.RAST.CDS.662 or Latilactobacillus_sakei_ELA214064__testmultiplegenomes.RAST.CDS.663

4. L Aspartate 2 oxoglutarate aminotransferase, EC 2.6.1.1
   L-Aspartate + 2-Oxoglutarate ⇌ Oxaloacetate + L-Glutamate  (cytosol)
   Genes: Latilactobacillus_sakei_ELA214064__testmultiplegenomes.RAST.CDS.1320 or Latilactobacillus_sakei_ELA214064__testmultiplegenomes.RAST.CDS.268

5. L glutamine D fructose 6 phosphate isomerase deaminating, EC 2.6.1.16
   L-Glutamine + D-Fructose 6-phosphate ⇌ L-Glutamate + D-Glucosamine 6-phosphate  (cytosol)
   Genes: Latilactobacillus_sakei_ELA214064__testmultiplegenomes.RAST.CDS.264

6. L aspartate L glutamine amido ligase AMP forming, EC 6.3.5.4
   ATP + H2O + L-Glutamine + L-Aspartate → 2 H+ + Diphosphate + AMP + L-Glutamate + L-Asparagine  (cytosol)
   Genes: Latilactobacillus_sakei_ELA214064__testmultiplegenomes.RAST.CDS.997

7. L Asparagine amidohydrolase, EC 3.5.1.1, 3.5.1.38
   H2O + L-Asparagine → Ammonium + L-Aspartate  (cytosol)
   Genes: Latilactobacillus_sakei_ELA214064__testmultiplegenomes.RAST.CDS.1348

8. L aspartate 4 carboxy lyase L alanine forming, EC 4.1.1.12
   H+ + L-Aspartate → CO2 + L-Alanine  (cytosol)
   Genes: Latilactobacillus_sakei_ELA214064__testmultiplegenomes.RAST.CDS.1863

9. aspartate racemase, EC 5.1.1.13
   L-Aspartate ⇌ D-Aspartate  (cytosol)
   Genes: Latilactobacillus_sakei_ELA214064__testmultiplegenomes.RAST.CDS.836

Genes: Latilactobacillus_sakei_ELA214064__testmultiplegenomes.RAST.CDS.1220, Latilactobacillus_sakei_ELA214064__testmultiplegenomes.RAST.CDS.298, Latilactobacillus_sakei_ELA214064__testmultiplegenomes.RAST.CDS.662, Latilactobacillus_sakei_ELA214064__testmultiplegenomes.RAST.CDS.663, Latilactobacillus_sakei_ELA214064__testmultiplegenomes.RAST.CDS.1320, Latilactobacillus_sakei_ELA214064__testmultiplegenomes.RAST.CDS.268, Latilactobacillus_sakei_ELA214064__testmultiplegenomes.RAST.CDS.1863, Latilactobacillus_sakei_ELA214064__testmultiplegenomes.RAST.CDS.1348, Latilactobacillus_sakei_ELA214064__testmultiplegenomes.RAST.CDS.836, Latilactobacillus_sakei_ELA214064__testmultiplegenomes.RAST.CDS.997, Latilactobacillus_sakei_ELA214064__testmultiplegenomes.RAST.CDS.264